AGORA2 Streptococcus agalactiae FSL S3 001: Ubiquinone and other terpenoid-quinone biosynthesis
Organism: Streptococcus agalactiae FSL S3 001
20 reactions and 2 genes.

reaction | equation | compartment | EC | gene rule | PMID
Chorismate pyruvate lyase | chorismate -> 4-hydroxybenzoate + Pyruvate | cytosol | 4.1.3.40 | - | -
Hydroxybenzoate octaprenyltransferase | 4-hydroxybenzoate + all-trans-Octaprenyl diphosphate -> 3-Octaprenyl-4-hydroxybenzoate + Diphosphate | cytosol | 2.5.1.39 | - | -
Octaprenyl-hydroxybenzoate decarboxylase | 3-Octaprenyl-4-hydroxybenzoate + proton -> 2-Octaprenylphenol + Carbon dioxide | cytosol | 4.1.1.- | - | -
2-Octaprenylphenol hydroxylase (anaerobic) | 2-Octaprenylphenol + 2 ATP + 3 Water + Nicotinamide adenine dinucleotide -> 2-Octaprenyl-6-hydroxyphenol + 2 ADP + 3 proton + Nicotinamide adenine dinucleotide - reduced + 2 hydrogenphosphate | cytosol | - | - | -
2-octaprenyl-6-hydroxyphenol methylase | 2-Octaprenyl-6-hydroxyphenol + S-Adenosyl-L-methionine -> 2-Octaprenyl-6-methoxyphenol + S-Adenosyl-L-homocysteine + proton | cytosol | 2.1.1.222, 2.1.1.64 | - | -
2-octaprenyl-6-methoxyphenol hydroxylase (anaerobic) | 2-Octaprenyl-6-methoxyphenol + 2 ATP + 3 Water + Nicotinamide adenine dinucleotide -> 2-Octaprenyl-6-methoxy-1,4-benzoquinol + 2 ADP + 3 proton + Nicotinamide adenine dinucleotide - reduced + 2 hydrogenphosphate | cytosol | 1.14.13.- | - | -
2-Octaprenyl-6-methoxy-benzoquinol methylase | 2-Octaprenyl-6-methoxy-1,4-benzoquinol + S-Adenosyl-L-methionine -> 2-Octaprenyl-3-methyl-6-methoxy- 1,4-benzoquinol + S-Adenosyl-L-homocysteine + proton | cytosol | 2.1.1.201 | - | -
2-Octaprenyl-3-methyl-6-methoxy-1,4-benzoquinol hydroxylase (anaerobic) | 2-Octaprenyl-3-methyl-6-methoxy- 1,4-benzoquinol + 2 ATP + 3 Water + Nicotinamide adenine dinucleotide -> 2-Octaprenyl-3-methyl-5-hydroxy-6-methoxy-1,4-benzoquinol + 2 ADP + 3 proton + Nicotinamide adenine dinucleotide - reduced + 2 hydrogenphosphate | cytosol | 1.14.13.- | - | -
3-Dimethylubiquinonol 3-methyltransferase | 2-Octaprenyl-3-methyl-5-hydroxy-6-methoxy-1,4-benzoquinol + S-Adenosyl-L-methionine -> S-Adenosyl-L-homocysteine + proton + Ubiquinol-8 | cytosol | 2.1.1.64 | - | -
S-adenosylmethione:2-demthylmenaquinone methyltransferase (menaquinone 7), reversed | S-Adenosyl-L-homocysteine + proton + Menaquinone 7 -> 2-Demethylmenaquinone 7 + S-Adenosyl-L-methionine | cytosol | 2.1.1.163 | - | -
1,4-dihydroxy-2-naphthoate polyprenyltransferase | 2-Demethylmenaquinone 7 + Carbon dioxide + Nicotinamide adenine dinucleotide - reduced + Diphosphate -> 1,4-Dihydroxy-2-naphthoate + all-trans-Heptaprenyl diphosphate + Nicotinamide adenine dinucleotide | cytosol | 2.5.1.74 | - | -
1,4-dihydroxy-2-naphthoate octaprenyltransferase (EC 2.5.1.74) | 1,4-Dihydroxy-2-naphthoate + Phytyl diphosphate <-> Carbon dioxide + Demethylphylloquinone + proton + Diphosphate | cytosol | 2.5.1.74 | QOR44_RS08485 [WP_000174552.1] | -
1,4-dihydroxy-2-naphthoate octaprenyltransferase | 1,4-Dihydroxy-2-naphthoate + all-trans-Octaprenyl diphosphate -> 2-Demethylmenaquinone 8 + Carbon dioxide + proton + Diphosphate | cytosol | - | 1154805.3.1193.peg | -
S-adenosylmethione:2-demthylmenaquinone methyltransferase (menaquinone 8) | 2-Demethylmenaquinone 8 + S-Adenosyl-L-methionine -> S-Adenosyl-L-homocysteine + proton + Menaquinone 8 | cytosol | - | - | -
1,4-dihydroxy-2-naphthoate octaprenyltransferase | 1,4-Dihydroxy-2-naphthoate + proton + all-trans-Octaprenyl diphosphate -> 2-Demethylmenaquinol 8 + Carbon dioxide + Diphosphate | cytosol | 2.5.1.74 | QOR44_RS08485 [WP_000174552.1] | -
2 succinyl 6 hydroxy 2 4 cyclohexadiene 1 carboxylate synthase | 2-Oxoglutarate + proton + Isochorismate <-> 2-Succinyl-6-hydroxy-2,4-cyclohexadiene-1-carboxylate + Carbon dioxide + Pyruvate | cytosol | 4.2.99.20, 2.2.1.9 | - | -
O-succinylbenzoate-CoA synthase | 2-Succinyl-6-hydroxy-2,4-cyclohexadiene-1-carboxylate -> Water + o-Succinylbenzoate | cytosol | 4.2.1.- | - | -
o-succinylbenzoate-CoA ligase | ATP + Coenzyme A + o-Succinylbenzoate -> AMP + Diphosphate + O-Succinylbenzoyl-CoA | cytosol | 6.2.1.26 | - | -
naphthoate synthase | O-Succinylbenzoyl-CoA -> Coenzyme A + 1,4-Dihydroxy-2-naphthoate | cytosol | 4.1.3.36 | - | -
isochorismate synthase | chorismate <-> Isochorismate | cytosol | 5.4.99.6 | - | -

Genes: QOR44_RS08485, 1154805.3.1193.peg